1965570.0 (lanl/friendlyNets): Thiamine metabolism
Organism: Anaeromassilibacillus sp. An172
8 reactions and 6 genes.
The model file names no subsystems; reactions are grouped by the subsystem or pathway that their identifiers have in BiGG, VMH, KEGG or MetaCyc, so a group may be only a fragment of its pathway.

reaction | equation | compartment | EC | gene rule | PMID
ATP:4-amino-5-hydroxymethyl-2-methylpyrimidine 5-phosphotransferase | Toxopyrimidine + ATP → 4-Amino-5-phosphomethyl-2-methylpyrimidine + ADP + H+ | cytosol | 2.7.1.49 | WP_204245181.1 | -
ATP:4-amino-2-methyl-5-phosphomethylpyrimidine phosphotransferase | ATP + H+ + 4-Amino-5-phosphomethyl-2-methylpyrimidine → ADP + 4-Amino-2-methyl-5-diphosphomethylpyrimidine | cytosol | 2.7.4.7 | WP_204245181.1 | -
2-methyl-4-amino-5-hydroxymethylpyrimidine-diphosphate:4-methyl-5-(2-phosphoethyl)-thiazole 2-methyl-4-aminopyridine-5-methenyltransferase | 4-Methyl-5--2-phosphoethyl-thiazole + 4-Amino-2-methyl-5-diphosphomethylpyrimidine → Thiamine phosphate + PPi | cytosol | 2.5.1.3 | WP_087378509.1 | -
thiamine-phosphate diphosphorylase | 2 H+ + 4-Amino-2-methyl-5-diphosphomethylpyrimidine + 2-(2-Carboxy-4-methylthiazol-5-yl)ethyl phosphate → CO2 + PPi + Thiamine phosphate | cytosol | 2.5.1.3 | WP_087378509.1 | -
thiC (gene name) | S-Adenosyl-L-methionine + AIR ⇌ CO + 5'-Deoxyadenosine + Formate + L-Methionine + H+ + 4-Amino-5-phosphomethyl-2-methylpyrimidine | cytosol | 4.1.99.17 | WP_087378511.1 | -
ATP:thiamine diphosphotransferase | Thiamin + ATP → TPP + AMP + H+ | cytosol | 2.7.6.2 | WP_087376295.1 | -
1-Deoxy-D-xylulose-5-phosphate pyruvate-lyase (carboxylating) | Pyruvate + H+ + Glyceraldehyde3-phosphate → CO2 + 1-deoxy-D-xylulose5-phosphate | cytosol | 2.2.1.7 | WP_087379024.1 | -
2-(2-carboxy-4-methylthiazol-5-yl)ethyl phosphate isomerase | (2R,5Z)-4-methyl-5-[2-(phosphonatooxy)ethylidene]-2,5-dihydro-1,3-thiazole-2-carboxylate → 2-(2-Carboxy-4-methylthiazol-5-yl)ethyl phosphate | cytosol | 5.3.99.10 | WP_087378787.1 | -

Genes: WP_087378509.1, WP_204245181.1, WP_087376295.1, WP_087379024.1, WP_087378787.1, WP_087378511.1